One subsystem of unknown_taxon_SEED_model (freiburgermsu/CommScores), a genome-scale metabolic model of an organism or community that the file does not name: 13 reactions and 33 genes.
The model file names no subsystems; reactions are grouped by the subsystem or pathway that their identifiers have in BiGG, VMH, KEGG or MetaCyc, so a group may be only a fragment of its pathway.

reaction | equation | compartment | EC | gene rule | PMID
Glycerate NAD plus oxidoreductase | NAD + Glycerate <=> NADH + H+ + Tartronate semialdehyde | cytosol | 1.1.1.60 | BI_S3_assembly.RAST.CDS.189 or BI_S3_assembly.RAST.CDS.189_mRNA | -
hydroxypyruvate aldose ketose isomerase | Hydroxypyruvate <=> Tartronate semialdehyde | cytosol | 5.3.1.22 | BI_S3_assembly.RAST.CDS.188 or BI_S3_assembly.RAST.CDS.188_mRNA | -
Glycerate NADP plus oxidoreductase | NADP + Glycerate <=> NADPH + H+ + Tartronate semialdehyde | cytosol | 1.1.1.60 | BI_S3_assembly.RAST.CDS.189 or BI_S3_assembly.RAST.CDS.189_mRNA | -
isocitrate glyoxylate lyase succinate forming | Isocitrate => Succinate + Glyoxalate | cytosol | 4.1.3.1 | BI_S3_assembly.RAST.CDS.3747 or BI_S3_assembly.RAST.CDS.3747_mRNA | -
Glycolate:NAD+ oxidoreductase | NADH + Glyoxalate + H+ => NAD + Glycolate | cytosol | 1.1.1.26, 1.1.1.29, 1.1.99.14 | BI_S3_assembly.RAST.CDS.822 | -
Glycolate oxygen 2 oxidoreductase | O2 + Glycolate => H2O2 + Glyoxalate | cytosol | 1.1.3.15 | unknown gene | -
glyoxylate carboxy lyase dimerizing tartronate semialdehyde forming | 2 Glyoxalate + H+ => CO2 + Tartronate semialdehyde | cytosol | 4.1.1.47 | BI_S3_assembly.RAST.CDS.187 or BI_S3_assembly.RAST.CDS.187_mRNA | -
4 hydroxy 2 oxoglutarate glyoxylate lyase pyruvate forming | 4-Hydroxy-2-oxoglutarate <=> Pyruvate + Glyoxalate | cytosol | 4.1.3.16, 4.1.3.42 | BI_S3_assembly.RAST.CDS.2713 and BI_S3_assembly.RAST.CDS.2713 | -
glycolaldehyde:NAD+ oxidoreductase | H2O + NAD + Glycolaldehyde => NADH + 2 H+ + Glycolate | cytosol | 1.2.1.21 | BI_S3_assembly.RAST.CDS.2937 | -
hydrogen-peroxide:hydrogen-peroxide oxidoreductase | 2 H2O + O2 => 2 H2O2 | cytosol | 1.11.1.21, 1.11.1.6 | (BI_S3_assembly.RAST.CDS.2809 or BI_S3_assembly.RAST.CDS.2809_mRNA) or (BI_S3_assembly.RAST.CDS.4007 or BI_S3_assembly.RAST.CDS.4007_mRNA) | -
10-Formyltetrahydrofolate amidohydrolase | H2O + 10-Formyltetrahydrofolate => Formate + H+ + Tetrahydrofolate | cytosol | 3.5.1.10 | BI_S3_assembly.RAST.CDS.1263 or BI_S3_assembly.RAST.CDS.1263_mRNA | -
Formate:NAD+ oxidoreductase | NAD + Formate => NADH + CO2 | cytosol | 1.17.1.9, 1.2.1.2 | (BI_S3_assembly.RAST.CDS.2650 or BI_S3_assembly.RAST.CDS.4067 or BI_S3_assembly.RAST.CDS.4068) and (BI_S3_assembly.RAST.CDS.2647 or BI_S3_assembly.RAST.CDS.2647_mRNA) and (BI_S3_assembly.RAST.CDS.4069 or BI_S3_assembly.RAST.CDS.4069_mRNA) and (BI_S3_assembly.RAST.CDS.1298 or BI_S3_assembly.RAST.CDS.1298_mRNA) and (BI_S3_assembly.RAST.CDS.4070 or BI_S3_assembly.RAST.CDS.4070_mRNA) and (BI_S3_assembly.RAST.CDS.2648 or BI_S3_assembly.RAST.CDS.2648_mRNA) and BI_S3_assembly.RAST.CDS.2649 | -
2-Phosphoglycolate phosphohydrolase | H2O + 2-Phosphoglycolate => Phosphate + Glycolate | cytosol | 3.1.3.18 | BI_S3_assembly.RAST.CDS.1506 or BI_S3_assembly.RAST.CDS.1506_mRNA | -

Subsystem: Glyoxylate and dicarboxylate metabolism